One subsystem of iBsu1147_modify-checkpoint (tibbdc/ecBSU1), a genome-scale metabolic model of Bacillus subtilis subsp. subtilis str. 168: 18 reactions and 4 genes.
The model file names no subsystems; reactions are grouped by the subsystem or pathway that their identifiers have in BiGG, VMH, KEGG or MetaCyc, so a group may be only a fragment of its pathway.

reaction | equation | compartment | EC | gene rule | PMID
Uridine kinase (EC 2.7.1.48) [C1] | Cytidine + UTP => CMP + UDP | cytosol | 2.7.1.48 | udk [BSU27330] | -
Uridine kinase (EC 2.7.1.48) [C1] | Cytidine + ITP <=> CMP + IDP | cytosol | 2.7.1.48 | udk [BSU27330] | -
Uridine kinase (EC 2.7.1.48) [C1] | ITP + Uridine <=> IDP + UMP | cytosol | 2.7.1.48 | udk [BSU27330] | -
Uridine kinase (EC 2.7.1.48) [C1] | Uridine + UTP => UDP + UMP | cytosol | 2.7.1.48 | udk [BSU27330] | -
Aspartate carbamoyltransferase (EC 2.1.3.2) | L-Aspartate + Carbamoyl phosphate => N-Carbamoyl-L-aspartate + 2 H+ + Orthophosphate | cytosol | 2.1.3.2 | pyrB [BSU15490] | -
Uridine kinase (EC 2.7.1.48) [C1] | Cytidine + dATP => CMP + dADP | cytosol | 2.7.1.48 | udk [BSU27330] | -
Uridine kinase (EC 2.7.1.48) [C1] | dATP + Uridine => dADP + UMP | cytosol | 2.7.1.48 | udk [BSU27330] | -
Late competence protein ComEB|dCMP deaminase (EC 3.5.4.12) | dCMP + H2O + H+ => dUMP + NH3 | cytosol | 3.5.4.12 | comEB [BSU25580] | -
Thymidylate synthase (FAD dependent) | dUMP + FADH2 + 5,10-Methylenetetrahydrofolate <=> dTMP + FAD + Tetrahydrofolate | cytosol | 2.1.1.148 | - | -
Uridine kinase (EC 2.7.1.48) [C1] | dGTP + Uridine => dGDP + UMP | cytosol | 2.7.1.48 | udk [BSU27330] | -
Uridine kinase (EC 2.7.1.48) [C1] | Cytidine + dGTP => CMP + dGDP | cytosol | 2.7.1.48 | udk [BSU27330] | -
Uridine kinase (EC 2.7.1.48) [C1] | Cytidine + dTTP => CMP + dTDP | cytosol | 2.7.1.48 | udk [BSU27330] | -
Uridine kinase (EC 2.7.1.48) [C1] | dTTP + Uridine => dTDP + UMP | cytosol | 2.7.1.48 | udk [BSU27330] | -
Pyrimidine-nucleoside phosphorylase (EC 2.4.2.2) | Cytidine + H+ + Orthophosphate <=> Cytosine + alpha-D-Ribose 1-phosphate | cytosol | 2.4.2.2 | pdp [BSU39400] | -
Uridine kinase (EC 2.7.1.48) [C1] | dCTP + Uridine => dCDP + UMP | cytosol | 2.7.1.48 | udk [BSU27330] | -
Uridine kinase (EC 2.7.1.48) [C1] | dUTP + Uridine => dUDP + UMP | cytosol | 2.7.1.48 | udk [BSU27330] | -
Uridine kinase (EC 2.7.1.48) [C1] | Cytidine + dCTP => CMP + dCDP | cytosol | 2.7.1.48 | udk [BSU27330] | -
Uridine kinase (EC 2.7.1.48) [C1] | Cytidine + dUTP => CMP + dUDP | cytosol | 2.7.1.48 | udk [BSU27330] | -

Subsystem: Pyrimidine metabolism